One subsystem of Model Exported from COBRA Toolbox (emilpaulitz/PCM), a genome-scale metabolic model of an organism or community that the file does not name: 4 reactions and 6 genes.

- 4 H+, proton + Uroporphyrinogen_III → 4 CO2, carbon dioxide + Coproporphyrinogen_III in the chloroplast. uroporphyrinogen III decarboxylase d0 (EC 4.1.1.37), encoded by LOC112285733 or LOC112290427.
- O2, oxygen + 2 H+, proton + Coproporphyrinogen_III → 2 H2O, water + 2 CO2, carbon dioxide + Protoporphyrinogen_IX in the chloroplast. coproporphyrinogen III oxidase d0 (EC 1.3.3.3), encoded by LOC112273886 or LOC112275085.
- 3 O2, oxygen + Protoporphyrinogen_IX → 3 Hydrogen peroxide + Protoporphyrin in the chloroplast. protoporphyrinogen-IX:oxygen oxidoreductase (EC 1.3.3.4), no gene assigned.
- NADPH + O2, oxygen + H+, proton + 13(1)-Hydroxy-magnesium-protoporphyrin IX 13-monomethyl ester → 2 H2O, water + NADP+ + 13(1)-Oxo-magnesium-protoporphyrin IX 13-monomethyl ester in the chloroplast. magnesium-protoporphyrin IX monomethyl ester (oxidative) cyclase (EC 1.14.13.81), encoded by lcl_NC_037259.1_prot_XP_024379535.1_1931 or lcl_NC_037263.1_prot_XP_024388733.1_564.

Subsystem: MetaCyc:3,8-divinyl-chlorophyllide a biosynthesis I (aerobic, light-dependent)